One subsystem of AGORA2 Eisenbergiella nov ERR2221178, a genome-scale metabolic model of Eisenbergiella nov ERR2221178, version 2.01: 41 reactions and 30 genes.

1. CDP-glycerol polyglycerophosphate glycerophosphotransferase
   N-Acetyl-beta-D-mannosaminyl-1,4-N-acetyl-D- glucosaminyldiphosphoundecaprenol + 45 CDPglycerol <-> 45 CMP + 45 H+ + Prenol-45n teichoic acid  (cytosol)
   MetaNetX MNXR28650

2. D-alanine-polyphosphoribitol ligase
   45 D-alanine + 45 ATP + Prenol-45n teichoic acid -> 45 AMP + 45 H2O + 45 Diphosphate + Prenol-45n teichoic acid-alanine substituted  (cytosol)
   MetaNetX MNXR28649

3. Teichoic acid D-alanine substituted export
   Peptidoglycan polymer (n-1 subunits) + Prenol-45n teichoic acid-alanine substituted <-> glycerol teichoic acid (n=45), linked, D-ala substituted + Undecaprenyl phosphate  (cytosol)
   Genes: ERR2221178.contigs.RAST.CDS.6656 and ERR2221178.contigs.RAST.CDS.6655
   MetaNetX MNXR28654

4. UDP-N-acetylglucosamine:undecaprenylphosphate N-acetylglucosamine -1-phosphate transferase, EC 2.7.8.33
   UDP-N-acetyl-alpha-D-glucosamine(2-) + Undecaprenyl phosphate -> UMP + Undecaprenyl diphospho N-acetyl-glucosamine  (cytosol)
   MetaNetX MNXR81467

5. Minor teichoic acid synthesis (n=30)
   H2O + 30 UDP-N-acetyl-D-galactosamine(2-) + 30 UDPglucose <-> minor teichoic acid (acetylgalactosamine glucose phosphate, n=30) + 30 UDP + 30 UMP  (cytosol)
   MetaNetX MNXR84311

6. teichuronic acid n=45 unlinked GalNAc-GlcA repeated
   45 UDP-N-acetyl-D-galactosamine(2-) + 45 UDP-D-glucuronate <-> 45 H+ + teichuronic acid (GlcA + GalNac, 45 repeating unit) + 45 UDP + 45 UMP  (cytosol)
   Genes: ERR2221178.contigs.RAST.CDS.1079 and unknown genes
   MetaNetX MNXR67395

7. phospho-N-acetylmuramoyl-pentapeptide-transferase (gamma-glutamate), EC 2.7.8.13
   UDP-N-acetylmuramoyl-L-alanyl-gamma-D-glutamyl-L-lysyl-D-alanyl-D-alanine + Undecaprenyl phosphate -> Undecaprenyl-diphospho-N-acetylmuramoyl-L-alanyl-gamma-D-glutamyl-L-lysyl-D-alanyl-D-alanine + UMP  (cytosol)
   Genes: ERR2221178.contigs.RAST.CDS.257 or ERR2221178.contigs.RAST.CDS.5172
   MetaNetX MNXR55822

8. UDP-N-acetylglucosamine-N-acetylmuramyl-(pentapeptide)pyrophosphoryl-undecaprenol N-acetylglucosamine transferase, EC 2.4.1.227
   Undecaprenyl-diphospho-N-acetylmuramoyl-L-alanyl-gamma-D-glutamyl-L-lysyl-D-alanyl-D-alanine + UDP-N-acetyl-alpha-D-glucosamine(2-) -> H+ + Undecaprenyl-diphospho-N-acetylmuramoyl-(N-acetylglucosamine)-L-alanyl-gamma-D-glutamyl-L-lysyl-D-alanyl-D-alanine + UDP  (cytosol)
   Genes: ERR2221178.contigs.RAST.CDS.5511
   MetaNetX MNXR55984

9. glutamine synthetase (uaaGgla), EC 6.3.1.2
   ATP + Ammonium + Undecaprenyl-diphospho-N-acetylmuramoyl-(N-acetylglucosamine)-L-alanyl-gamma-D-glutamyl-L-lysyl-D-alanyl-D-alanine -> ADP + H+ + phosphate + Undecaprenyl-diphospho-N-acetylmuramoyl-(N-acetylglucosamine)-L-alanyl-D-isoglutaminyl-L-lysyl-D-alanyl-D-alanine  (cytosol)
   Genes: ERR2221178.contigs.RAST.CDS.2376 or ERR2221178.contigs.RAST.CDS.5041
   MetaNetX MNXR83020

10. phospho-N-acetylmuramoyl-pentapeptide-transferase (meso-2,6-diaminopimelate), EC 2.7.8.13
   Undecaprenyl phosphate + UDP-N-acetylmuramoyl-L-alanyl-D-glutamyl-meso-2,6-diaminopimeloyl-D-alanyl-D-alanine -> Undecaprenyl-diphospho-N-acetylmuramoyl-L-alanyl-D-glutamyl-meso-2,6-diaminopimeloyl-D-alanyl-D-alanine + UMP  (cytosol)
   Genes: ERR2221178.contigs.RAST.CDS.5172 or ERR2221178.contigs.RAST.CDS.257
   MetaNetX MNXR4101

11. UDP-N-acetylglucosamine-N-acetylmuramyl-(pentapeptide)pyrophosphoryl-undecaprenol N-acetylglucosamine transferase, EC 2.4.1.227
   UDP-N-acetyl-alpha-D-glucosamine(2-) + Undecaprenyl-diphospho-N-acetylmuramoyl-L-alanyl-D-glutamyl-meso-2,6-diaminopimeloyl-D-alanyl-D-alanine -> H+ + Undecaprenyl-diphospho-N-acetylmuramoyl-(N-acetylglucosamine)-L-ala-D-glu-meso-2,6-diaminopimeloyl-D-ala-D-ala + UDP  (cytosol)
   Genes: ERR2221178.contigs.RAST.CDS.5511
   MetaNetX MNXR55985

12. glutamine synthetase (uaagmda), EC 6.3.1.2
   ATP + Ammonium + Undecaprenyl-diphospho-N-acetylmuramoyl-(N-acetylglucosamine)-L-ala-D-glu-meso-2,6-diaminopimeloyl-D-ala-D-ala -> ADP + H+ + phosphate + Undecaprenyl-diphospho-N-acetylmuramoyl-(N-acetylglucosamine)-L-alanyl-D-glutaminyl-meso-2,6-diaminopimeloyl-D-alanyl-D-alanine  (cytosol)
   Genes: ERR2221178.contigs.RAST.CDS.5041 or ERR2221178.contigs.RAST.CDS.2376
   MetaNetX MNXR83021

13. Peptidoglycan subunit synthesis
   Peptidoglycan polymer (n-1 subunits) + H+ + Undecaprenyl-diphospho-N-acetylmuramoyl-(N-acetylglucosamine)-L-ala-D-glu-meso-2,6-diaminopimeloyl-D-ala-D-ala -> Peptidoglycan polymer (n subunits) + CO2 + Undecaprenyl diphosphate  (cytosol)
   Genes: ERR2221178.contigs.RAST.CDS.2354 or ERR2221178.contigs.RAST.CDS.6195
   MetaNetX MNXR67415

14. undecaprenyl-diphosphatase, EC 3.6.1.27
   H2O + Undecaprenyl diphosphate -> H+ + phosphate + Undecaprenyl phosphate  (cytosol)
   Genes: ERR2221178.contigs.RAST.CDS.977
   MetaNetX MNXR55989

15. Teichoic acid glucose substituted export
   Peptidoglycan polymer (n-1 subunits) + Prenol-45n teichoic acid-glucose substituted <-> glycerol teichoic acid (n=45), linked, glucose substituted + Undecaprenyl phosphate  (cytosol)
   Genes: ERR2221178.contigs.RAST.CDS.6655 and ERR2221178.contigs.RAST.CDS.6656
   MetaNetX MNXR28653

16. Teichoic acid unsubstituted export
   Peptidoglycan polymer (n-1 subunits) + Prenol-45n teichoic acid <-> glycerol teichoic acid (n=45), linked, unsubstituted + Undecaprenyl phosphate  (cytosol)
   Genes: ERR2221178.contigs.RAST.CDS.6655 and ERR2221178.contigs.RAST.CDS.6656
   MetaNetX MNXR28652

17. Polyglycerol-phosphate alpha-glucosyltransferase
   Prenol-45n teichoic acid + 45 UDPglucose <-> 45 H+ + Prenol-45n teichoic acid-glucose substituted + 45 UDP  (cytosol)
   Genes: ERR2221178.contigs.RAST.CDS.4962
   MetaNetX MNXR80491

18. Ethanolamine ammonia-lyase, EC 4.3.1.7
   Ethanolamine -> Acetaldehyde + Ammonium  (cytosol)
   Genes: ERR2221178.contigs.RAST.CDS.2276 or ERR2221178.contigs.RAST.CDS.2275
   Rhea 15316; KEGG R00749; MetaNetX MNXR97968

19. glucosamine-1-phosphate N-acetyltransferase, EC 2.3.1.157
   Acetyl-CoA + D-Glucosamine 1-phosphate -> N-Acetyl-D-glucosamine 1-phosphate + CoA + H+  (cytosol)
   Genes: unknown gene and ERR2221178.contigs.RAST.CDS.5194
   MetaNetX MNXR2417

20. glutamine synthetase (uaaAgld), EC 6.3.1.2
   ATP + Ammonium + Undecaprenyl-diphospho-N-acetylmuramoyl-(N-acetylglucosamine)-L-alanyl-D-glutamyl-L-lysyl-D-alanyl-D-alanine -> ADP + H+ + phosphate + Undecaprenyl-diphospho-N-acetylmuramoyl-(N-acetylglucosamine)-L-alanyl-D-glutaminyl-L-lysyl-D-alanyl-D-alanine  (cytosol)
   Genes: ERR2221178.contigs.RAST.CDS.5041 or ERR2221178.contigs.RAST.CDS.2376
   MetaNetX MNXR83019

21. Hexadecanoyl(palmitoyl)-glycerol-3-phosphate O-acyltransferase
   Glycerol 3-phosphate + fa6coa,Iso-C16:0 CoA Isohexadecanoyl-CoA <-> 1-hexadecanoyl-sn-glycerol 3-phosphate + CoA  (cytosol)
   Genes: ERR2221178.contigs.RAST.CDS.4654 and ERR2221178.contigs.RAST.CDS.4620
   MetaNetX MNXR80496

22. phosphoglucosamine mutase, EC 5.4.2.10
   D-Glucosamine 1-phosphate <-> D-Glucosamine 6-phosphate  (cytosol)
   Genes: ERR2221178.contigs.RAST.CDS.6660 or ERR2221178.contigs.RAST.CDS.1052 or ERR2221178.contigs.RAST.CDS.2983
   MetaNetX MNXR4183

23. Stearoyl-glycerol-3-phosphate O-acyltransferase
   Glycerol 3-phosphate + Stearoyl-CoA (n-C18:0CoA) -> 1-octadecanoyl-sn-glycerol 3-phosphate + CoA  (cytosol)
   Genes: ERR2221178.contigs.RAST.CDS.4654 and ERR2221178.contigs.RAST.CDS.4620
   MetaNetX MNXR92341

24. Tetradecanoyl-CoA(myristoyl)-glycerol-3-phosphate O-acyltransferase
   Glycerol 3-phosphate + Tetradecanoyl-CoA (n-C14:0CoA) <-> 1-tetradecanoyl-sn-glycerol 3-phosphate + CoA  (cytosol)
   Genes: ERR2221178.contigs.RAST.CDS.4654 and ERR2221178.contigs.RAST.CDS.4620
   MetaNetX MNXR28660

25. DTDP-4-Dehydrorhamnose 3, 5-Epimerase, EC 5.1.3.13
   dTDP-4-dehydro-6-deoxy-alpha-D-glucose(2-) -> dTDP-4-dehydro-6-deoxy-L-mannose(2-)  (cytosol)
   Genes: ERR2221178.contigs.RAST.CDS.3398 or ERR2221178.contigs.RAST.CDS.6654
   MetaNetX MNXR74752

26. Myristoyl-lipoteichoic acid synthesis n=24 linked glucose substituted
   Myristoyllipoteichoic acid (n=24), linked, unsubstituted + 24 UDPglucose <-> 24 H+ + Myristoyllipoteichoic acid (n=24), linked, glucose substituted + 24 UDP  (cytosol)
   Genes: ERR2221178.contigs.RAST.CDS.4962
   MetaNetX MNXR80535

27. Palmitoyl-lipoteichoic acid synthesis n=24 linked glucose substituted
   Palmitoyllipoteichoic acid (n=24), linked, unsubstituted + 24 UDPglucose <-> 24 H+ + Palmitoyllipoteichoic acid (n=24), linked, glucose substituted + 24 UDP  (cytosol)
   Genes: ERR2221178.contigs.RAST.CDS.4962
   MetaNetX MNXR80534

28. Stearoyl-lipoteichoic acsd synthesis n=24 linked glucose substituted
   Stearoyllipoteichoic acid (n=24), linked, unsubstituted + 24 UDPglucose <-> 24 H+ + Stearoyllipoteichoic acid (n=24), linked, glucose substituted + 24 UDP  (cytosol)
   Genes: ERR2221178.contigs.RAST.CDS.4962
   MetaNetX MNXR80536

29. Anteisopentadecanoyl-lipoteichoic acid synthesis n=24 linked glucose substituted
   Anteisopentadecanoyllipoteichoic acid (n=24), linked, unsubstituted + 24 UDPglucose <-> Anteisopentadecanoyllipoteichoic acid (n=24), linked, glucose substituted + 24 H+ + 24 UDP  (cytosol)
   Genes: ERR2221178.contigs.RAST.CDS.4962
   MetaNetX MNXR80541

30. Anteisoheptadecanoyl-lipoteichoic acid synthesis n=24 linked glucose substituted
   Anteisoheptadecanoyllipoteichoic acid (n=24), linked, unsubstituted + 24 UDPglucose <-> Anteisoheptadecanoyllipoteichoic acid (n=24), linked, glucose substituted + 24 H+ + 24 UDP  (cytosol)
   Genes: ERR2221178.contigs.RAST.CDS.4962
   MetaNetX MNXR80538

31. Isotetradecanoyl-lipoteichoic acid synthesis n=24 linked glucose substituted
   Isotetradecanoyllipoteichoic acid (n=24), linked, unsubstituted + 24 UDPglucose <-> 24 H+ + Isotetradecanoyllipoteichoic acid (n=24), linked, glucose substituted + 24 UDP  (cytosol)
   Genes: ERR2221178.contigs.RAST.CDS.4962
   MetaNetX MNXR80539

32. Isopentadecanoyl-lipoteichoic acid synthesis n=24 linked glucose substituted
   Isopentadecanoyllipoteichoic acid (n=24), linked, unsubstituted + 24 UDPglucose <-> 24 H+ + Isopentadecanoyllipoteichoic acid (n=24), linked, glucose substituted + 24 UDP  (cytosol)
   Genes: ERR2221178.contigs.RAST.CDS.4962
   MetaNetX MNXR80540

33. Isohexadecanoyl-lipoteichoic acid synthesis n=24 linked glucose substituted
   Isohexadecanoyllipoteichoic acid (n=24), linked, unsubstituted + 24 UDPglucose <-> 24 H+ + Isohexadecanoyllipoteichoic acid (n=24), linked, glucose substituted + 24 UDP  (cytosol)
   Genes: ERR2221178.contigs.RAST.CDS.4962
   MetaNetX MNXR80542

34. Isoheptadecanoyl-lipoteichoic acid synthesis n=24 linked glucose substituted
   Isoheptadecanoyllipoteichoic acid (n=24), linked, unsubstituted + 24 UDPglucose <-> 24 H+ + Isoheptadecanoyllipoteichoic acid (n=24), linked, glucose substituted + 24 UDP  (cytosol)
   Genes: ERR2221178.contigs.RAST.CDS.4962
   MetaNetX MNXR80537

35. UDP-N-acetylenolpyruvoylglucosamine reductase, EC 1.1.1.158
   H+ + NADPH + UDP-N-acetyl-3-O-(1-carboxyvinyl)-D-glucosamine -> NADP+ + UDP-N-acetylmuramate  (cytosol)
   Genes: ERR2221178.contigs.RAST.CDS.2706
   MetaNetX MNXR55988

36. UDP-N-acetylmuramoyl-L-alanine synthetase, EC 6.3.2.8
   L-alanine + ATP + UDP-N-acetylmuramate -> ADP + H+ + phosphate + UDP-N-acetylmuramoyl-L-alanine  (cytosol)
   Genes: ERR2221178.contigs.RAST.CDS.2051
   MetaNetX MNXR55986

37. UDP-N-acetylmuramoyl-L-alanyl-D-glutamate synthetase, EC 6.3.2.9
   ATP + D-Glutamate + UDP-N-acetylmuramoyl-L-alanine -> ADP + H+ + phosphate + UDP-N-acetylmuramoyl-L-alanyl-D-glutamate  (cytosol)
   Genes: ERR2221178.contigs.RAST.CDS.258
   MetaNetX MNXR5205

38. UDP-N-acetylmuramoyl-L-alanyl-D-glutamyl-meso-2,6-diaminopimelate synthetase, EC 6.3.2.13
   meso-2,6-Diaminoheptanedioate + ATP + UDP-N-acetylmuramoyl-L-alanyl-D-glutamate -> ADP + H+ + phosphate + UDP-N-acetylmuramoyl-L-alanyl-D-gamma-glutamyl-meso-2,6-diaminopimelate  (cytosol)
   Genes: ERR2221178.contigs.RAST.CDS.238
   MetaNetX MNXR5186

39. UDP-N-acetylmuramoyl-L-alanyl-D-glutamyl-meso-2,6-diaminopimeloyl-D-alanyl-D-alanine synthetase, EC 6.3.2.15
   D-Alanyl-D-alanine + ATP + UDP-N-acetylmuramoyl-L-alanyl-D-gamma-glutamyl-meso-2,6-diaminopimelate -> ADP + H+ + phosphate + UDP-N-acetylmuramoyl-L-alanyl-D-glutamyl-meso-2,6-diaminopimeloyl-D-alanyl-D-alanine  (cytosol)
   MetaNetX MNXR5251

40. Undecaprenyl diphosphate synthase, EC 2.5.1.31
   Farnesyl diphosphate + 8 Isopentenyl diphosphate -> 8 Diphosphate + Undecaprenyl diphosphate  (cytosol)
   Genes: ERR2221178.contigs.RAST.CDS.5157
   MetaNetX MNXR55990

41. URFGTT, EC 2.1.1.-
   2-Octaprenyl-6-methoxy-1,4-benzoquinone + S-Adenosyl-L-methionine -> 2-Octaprenyl-3-methyl-6-methoxy-1,4-benzoquinone + S-Adenosyl-L-homocysteine + H+  (cytosol)
   Genes: ERR2221178.contigs.RAST.CDS.2960 or ERR2221178.contigs.RAST.CDS.3250 or ERR2221178.contigs.RAST.CDS.173
   MetaNetX MNXR56039

Subsystem: Cell wall biosynthesis